One subsystem of GCA_001729785.1 (dienerlab/2026_strain_course), a genome-scale metabolic model of an organism or community that the file does not name: 7 reactions and 5 genes.

1. alpha-D-Glucose 1-phosphate 1,6-phosphomutase, EC 5.4.2.2
   Glucose-1-phosphate ⇌ D-glucose-6-phosphate  (cytosol)
   Genes: CP017183_1_1218 or CP017183_1_2792

2. D-Ribose 1,5-phosphomutase, EC 5.4.2.2
   Ribose 1-phosphate ⇌ ribose-5-phosphate  (cytosol)
   Genes: CP017183_1_1218 or CP017183_1_2792 or CP017183_1_615

3. dTTP:alpha-D-glucose-1-phosphate thymidylyltransferase, EC 2.7.7.24
   Glucose-1-phosphate + TTP ⇌ PPi + dTDPglucose  (cytosol)
   Genes: CP017183_1_2775

4. dTDPglucose 4,6-hydro-lyase, EC 4.2.1.46
   dTDPglucose → H2O + dTDP-4-oxo-6-deoxy-D-glucose  (cytosol)
   Genes: CP017183_1_2776

5. alpha-D-Hexose 1-phosphate 1,6-phosphomutase, EC 5.4.2.2
   alpha-D-Hexose 1-phosphate ⇌ alpha-D-Hexose 6-phosphate  (cytosol)
   Genes: CP017183_1_1218 or CP017183_1_2792

6. alpha-D-glucose 1,6-phosphomutase, EC 5.4.2.2
   Glucose-1-phosphate ⇌ beta-D-Glucose 6-phosphate  (cytosol)
   Genes: CP017183_1_1218 or CP017183_1_2792

7. D-Ribose 1,5-phosphomutase, EC 5.4.2.2
   Ribose 1-phosphate ⇌ alpha-D-Ribose 5-phosphate  (cytosol)
   Genes: CP017183_1_1218 or CP017183_1_2792 or CP017183_1_615

Subsystem: dTDP-L-rhamnose biosynthesis